v4.1.2 (Halion1/dFBA-Y.lipo): Phosphatidylinositol signaling system
Organism: Yarrowia lipolytica
25 reactions and 8 genes.

1. 4PP-IP5 pyrophosphorylation to 4,5-PP2-IP4 (y000074), EC 2.7.4.21
   4-diphospho-1D-myo-inositol pentakisphosphate + ATP + 2 H+ => 4,5-bis(diphospho)-1D-myo-inositol tetrakisphosphate + ADP + H2O  (cytoplasm)
   Genes: YALI0F14025g
   Evidence: PMID 17412958
   Note: Reaction included due to orthology with S. cerevisiae gene, added by getModelFromHomology

2. 5-diphosphoinositol-1,2,3,4,6-pentakisphosphate synthase (y000083), EC 2.7.4.21
   ATP + H+ + myo-inositol hexakisphosphate => 5-diphospho-1D-myo-inositol pentakisphosphate + ADP  (cytoplasm)
   Genes: YALI0F14025g
   Evidence: PMID 11956213
   Note: Reaction included due to orthology with S. cerevisiae gene, added by getModelFromHomology

3. 6PP-IP5 pyrophosphorylation to 5,6-PP2-IP4 (y000093), EC 2.7.4.21
   6-diphospho-1D-myo-inositol pentakisphosphate + ATP + 2 H+ => 5,6-bis(diphospho)-1D-myo-inositol tetrakisphosphate + ADP + H2O  (cytoplasm)
   Genes: YALI0F14025g
   Evidence: PMID 17412958
   Note: Reaction included due to orthology with S. cerevisiae gene, added by getModelFromHomology

4. diphosphoinositol-1,3,4,6-tetrakisphosphate synthase (y000358), EC 2.7.4.21
   ATP + 5 H+ + myo-inositol 1,3,4,5,6-pentakisphosphate + 2 phosphate => 5,6-bis(diphospho)-1D-myo-inositol tetrakisphosphate + ADP + 2 H2O  (cytoplasm)
   Genes: YALI0F14025g
   Evidence: PMID 11956213
   Note: Reaction included due to orthology with S. cerevisiae gene, added by getModelFromHomology

5. myo-inositol 1-phosphatase (y000757), EC 3.1.3.25
   1D-myo-inositol 1-phosphate + H2O => myo-inositol + phosphate  (cytoplasm)
   Genes: YALI0D04378g
   Evidence: PMID 10844654
   Note: Reaction included due to orthology and bidirectional BLAST with S. cerevisiae gene, added by getModelFromHomology

6. PI 4,5-P2 phospholipase C (y103082), EC 3.1.4.11
   H2O + 1-phosphatidyl-1D-myo-inositol 4,5-bisphosphate => H+ + 1D-myo-inositol 1,4,5-trisphosphate + diglyceride  (cytoplasm)
   Genes: YALI0C04180g
   Evidence: PMID 17382260
   Note: Reaction included due to bidirectional BLAST with S. cerevisiae gene, collapsed lipid metabolism

7. PI 4,5-P2 phospholipase C (y103090), EC 3.1.4.11
   H2O + 1-phosphatidyl-1D-myo-inositol 4,5-bisphosphate => 1D-myo-inositol 1,4,5-trisphosphate + H+ + diglyceride  (nucleus)
   Genes: YALI0C04180g
   Evidence: PMID 17382260
   Note: Reaction included due to bidirectional BLAST with S. cerevisiae gene, collapsed lipid metabolism

8. inositol-1,4,5-triphosphate 6-kinase, nucleus (y000574), EC 2.7.1.151
   1D-myo-inositol 1,4,5-trisphosphate + ATP + H+ => 1D-myo-inositol 1,4,5,6-tetrakisphosphate + ADP  (nucleus)
   Genes: YALI0B11286g
   Evidence: PMID 11956213
   Note: Reaction included due to orthology with S. cerevisiae gene, added by getModelFromHomology

9. inositol-1,4,5,6- tetrakisphosphate 3-kinase, nucleus (y000573), EC 2.7.1.151
   1D-myo-inositol 1,4,5,6-tetrakisphosphate + ATP + H+ => ADP + myo-inositol 1,3,4,5,6-pentakisphosphate  (nucleus)
   Genes: YALI0B11286g
   Evidence: PMID 11956213
   Note: Reaction included due to orthology with S. cerevisiae gene, added by getModelFromHomology

10. inositol-1,3,4,5,6-pentakisphosphate 2-kinase (y000571), EC 2.7.1.158
   ATP + H+ + myo-inositol 1,3,4,5,6-pentakisphosphate => ADP + myo-inositol hexakisphosphate  (nucleus)
   Genes: YALI0E07161g
   Evidence: PMID 10960485
   Note: Reaction curated in iYali4.0

11. inositol-1,4,5-trisphosphate 3-kinase, nucleus (y000575), EC 2.7.1.151
   1D-myo-inositol 1,4,5-trisphosphate + ATP + H+ => 1D-myo-inositol 1,3,4,5-tetrakisphosphate + ADP  (nucleus)
   Genes: YALI0B11286g
   Evidence: PMID 11956213
   Note: Reaction included due to orthology with S. cerevisiae gene, added by getModelFromHomology

12. inositol-1,3,4,5-triphosphate 6-kinase, nucleus (y000572), EC 2.7.1.151
   1D-myo-inositol 1,3,4,5-tetrakisphosphate + ATP + H+ => ADP + myo-inositol 1,3,4,5,6-pentakisphosphate  (nucleus)
   Genes: YALI0B11286g
   Evidence: PMID 11956213
   Note: Reaction included due to orthology with S. cerevisiae gene, added by getModelFromHomology

13. PI 3-P phosphatase (y103128), EC 3.1.3.-
   H2O + 1-phosphatidyl-1D-myo-inositol 3-phosphate => phosphate + 1-phosphatidyl-1D-myo-inositol  (endoplasmic reticulum membrane)
   Genes: YALI0D05995g
   Evidence: PMID 22345606
   Note: Reaction included due to bidirectional BLAST with S. cerevisiae gene, collapsed lipid metabolism

14. PI 3-P phosphatase (y103136), EC 3.1.3.-
   H2O + 1-phosphatidyl-1D-myo-inositol 3-phosphate => phosphate + 1-phosphatidyl-1D-myo-inositol  (Golgi membrane)
   Genes: YALI0D05995g
   Evidence: PMID 22345606
   Note: Reaction included due to bidirectional BLAST with S. cerevisiae gene, collapsed lipid metabolism

15. PI 4-P phosphatase (y103168), EC 3.1.3.-
   H2O + 1-phosphatidyl-1D-myo-inositol 4-phosphate => phosphate + 1-phosphatidyl-1D-myo-inositol  (Golgi membrane)
   Genes: YALI0D05995g
   Evidence: PMID 22345606
   Note: Reaction included due to bidirectional BLAST with S. cerevisiae gene, collapsed lipid metabolism

16. PI 3,5-P2 phosphatase (y103176), EC 3.1.3.-, 3.1.3.36
   H2O + 1-phosphatidyl-1D-myo-inositol 3,5-bisphosphate => phosphate + 1-phosphatidyl-1D-myo-inositol 3-phosphate  (cell envelope)
   Genes: YALI0D06413g
   Evidence: PMID 22345606
   Note: Reaction included due to bidirectional BLAST with S. cerevisiae gene, collapsed lipid metabolism

17. PI 3-P phosphatase (y103112), EC 3.1.3.-, 3.1.3.36
   H2O + 1-phosphatidyl-1D-myo-inositol 3-phosphate => phosphate + 1-phosphatidyl-1D-myo-inositol  (cell envelope)
   Genes: YALI0D06413g
   Evidence: PMID 22345606
   Note: Reaction included due to bidirectional BLAST with S. cerevisiae gene, collapsed lipid metabolism

18. PI 3,5-P2 phosphatase (y103184), EC 3.1.3.-, 3.1.3.36
   H2O + 1-phosphatidyl-1D-myo-inositol 3,5-bisphosphate => phosphate + 1-phosphatidyl-1D-myo-inositol 3-phosphate  (cytoplasm)
   Genes: YALI0D06413g
   Evidence: PMID 22345606
   Note: Reaction included due to bidirectional BLAST with S. cerevisiae gene, collapsed lipid metabolism

19. PI 3-P phosphatase (y103120), EC 3.1.3.-, 3.1.3.36, 3.1.3.64
   H2O + 1-phosphatidyl-1D-myo-inositol 3-phosphate => phosphate + 1-phosphatidyl-1D-myo-inositol  (cytoplasm)
   Genes: YALI0D06413g
   Evidence: PMID 22345606
   Note: Reaction included due to bidirectional BLAST with S. cerevisiae gene, collapsed lipid metabolism

20. PI 4,5-P2 phosphatase (y103192), EC 3.1.3.-, 3.1.3.36
   H2O + 1-phosphatidyl-1D-myo-inositol 4,5-bisphosphate => phosphate + 1-phosphatidyl-1D-myo-inositol 4-phosphate  (cell envelope)
   Genes: YALI0D06413g
   Evidence: PMID 22345606
   Note: Reaction included due to bidirectional BLAST with S. cerevisiae gene, collapsed lipid metabolism

21. PI 4-P phosphatase (y103144), EC 3.1.3.-, 3.1.3.36
   H2O + 1-phosphatidyl-1D-myo-inositol 4-phosphate => phosphate + 1-phosphatidyl-1D-myo-inositol  (cell envelope)
   Genes: YALI0D06413g
   Evidence: PMID 22345606
   Note: Reaction included due to bidirectional BLAST with S. cerevisiae gene, collapsed lipid metabolism

22. PI 4,5-P2 phosphatase (y103200), EC 3.1.3.-, 3.1.3.36
   H2O + 1-phosphatidyl-1D-myo-inositol 4,5-bisphosphate => phosphate + 1-phosphatidyl-1D-myo-inositol 4-phosphate  (cytoplasm)
   Genes: YALI0D06413g
   Evidence: PMID 22345606
   Note: Reaction included due to bidirectional BLAST with S. cerevisiae gene, collapsed lipid metabolism

23. PI 4-P phosphatase (y103152), EC 3.1.3.-, 3.1.3.36
   H2O + 1-phosphatidyl-1D-myo-inositol 4-phosphate => phosphate + 1-phosphatidyl-1D-myo-inositol  (cytoplasm)
   Genes: YALI0D06413g
   Evidence: PMID 22345606
   Note: Reaction included due to bidirectional BLAST with S. cerevisiae gene, collapsed lipid metabolism

24. PI 4,5-P2 phosphatase (y103208), EC 3.1.3.36
   H2O + 1-phosphatidyl-1D-myo-inositol 4,5-bisphosphate => phosphate + 1-phosphatidyl-1D-myo-inositol 4-phosphate  (endoplasmic reticulum membrane)
   Genes: YALI0F12177g
   Evidence: PMID 22345606
   Note: Reaction included due to bidirectional BLAST with S. cerevisiae gene, collapsed lipid metabolism

25. PI 4-P phosphatase (y103160), EC 3.1.3.-
   H2O + 1-phosphatidyl-1D-myo-inositol 4-phosphate => phosphate + 1-phosphatidyl-1D-myo-inositol  (endoplasmic reticulum membrane)
   Genes: YALI0D05995g
   Evidence: PMID 22345606
   Note: Reaction included due to bidirectional BLAST with S. cerevisiae gene, collapsed lipid metabolism

Genes: YALI0F14025g, YALI0E07161g, YALI0B11286g, YALI0D04378g, YALI0C04180g, YALI0D06413g, YALI0D05995g, YALI0F12177g